One subsystem of LPlantarum (Anna-cell/mimeco), a genome-scale metabolic model of an organism or community that the file does not name: 3 reactions and 2 genes.

1. L-glutamine:D-fructose-6-phosphate isomerase (deaminating), EC 2.6.1.16, 5.3.1.19
   L-Glutamine + D-fructose-6-phosphate <-> L-Glutamate + D-Glucosamine phosphate  (cytosol)
   Genes: WP_003641075.1

2. L-glutamine:D-fructose-6-phosphate isomerase (deaminating), EC 2.6.1.16, 5.3.1.19
   L-Glutamine + 6-O-phosphonato-beta-D-fructofuranose <-> L-Glutamate + D-Glucosamine phosphate  (cytosol)
   Genes: WP_003641075.1

3. D-Glucosamine 1-phosphate 1,6-phosphomutase, EC 5.4.2.10
   D-Glucosamine1-phosphate <-> D-Glucosamine phosphate  (cytosol)
   Genes: WP_003643988.1

Genes: WP_003641075.1, WP_003643988.1

Subsystem: CMP-legionaminate biosynthesis I